# Biosynthesis of amino acids - Microbulbifer celer
KEGG pathway mcel01230
Organism: Microbulbifer celer (Prokaryotes > Bacteria > other Gammaproteobacteria > Microbulbifer)
Derived from the reference map by orthology, which does not show that the pathway is active here.
Class: Pathway map

Valine/isoleucine biosynthesis, pyruvate => valine / 2-oxobutanoate => isoleucine (module M00019, complete in this genome)
1. Pyruvate => (S)-2-Acetolactate. (S)-2-Acetolactate + CO2 <=> 2 Pyruvate (R00226, EC 2.2.1.6). Catalysed by acetolactate synthase I/II/III large subunit: LPW13_04670, LPW13_07200, LPW13_11620; acetolactate synthase I/III small subunit: ilvN (LPW13_11615).
2. (S)-2-Acetolactate <=> 3-Hydroxy-3-methyl-2-oxobutanoic acid (R05071, EC 1.1.1.86). Catalysed by ketol-acid reductoisomerase: ilvC (LPW13_11610).
3. 3-Hydroxy-3-methyl-2-oxobutanoic acid => (R)-2,3-Dihydroxy-3-methylbutanoate. (R)-2,3-Dihydroxy-3-methylbutanoate + NADP+ <=> 3-Hydroxy-3-methyl-2-oxobutanoic acid + NADPH + H+ (R04440, EC 1.1.1.86). Catalysed by ketol-acid reductoisomerase: ilvC.
Alternative to steps 2-3: (S)-2-Acetolactate => (R)-2,3-Dihydroxy-3-methylbutanoate. (R)-2,3-Dihydroxy-3-methylbutanoate + NADP+ <=> (S)-2-Acetolactate + NADPH + H+ (R04439, EC 1.1.1.86). Catalysed by ketol-acid reductoisomerase: ilvC.
4. (R)-2,3-Dihydroxy-3-methylbutanoate => 3-Methyl-2-oxobutanoic acid. (R)-2,3-Dihydroxy-3-methylbutanoate <=> 3-Methyl-2-oxobutanoic acid + H2O (R04441, EC 4.2.1.9). Catalysed by dihydroxy-acid dehydratase: ilvD (LPW13_17980).
5. 3-Methyl-2-oxobutanoic acid <=> L-Valine. L-Valine + 2-Oxoglutarate <=> 3-Methyl-2-oxobutanoic acid + L-Glutamate (R01214, EC 2.6.1.42). Catalysed by branched-chain amino acid aminotransferase: LPW13_11355, LPW13_18045.
6. New starting compound: 2-Oxobutanoate => (S)-2-Aceto-2-hydroxybutanoate. Pyruvate + 2-Oxobutanoate <=> (S)-2-Aceto-2-hydroxybutanoate + CO2 (R08648, EC 2.2.1.6). Catalysed by acetolactate synthase I/II/III large subunit: LPW13_04670, LPW13_07200, LPW13_11620; acetolactate synthase I/III small subunit: ilvN.
7. (S)-2-Aceto-2-hydroxybutanoate <=> (R)-3-Hydroxy-3-methyl-2-oxopentanoate (R05069, EC 1.1.1.86). Catalysed by ketol-acid reductoisomerase: ilvC.
8. (R)-3-Hydroxy-3-methyl-2-oxopentanoate => (R)-2,3-Dihydroxy-3-methylpentanoate. (R)-2,3-Dihydroxy-3-methylpentanoate + NADP+ <=> (R)-3-Hydroxy-3-methyl-2-oxopentanoate + NADPH + H+ (R05068, EC 1.1.1.86). Catalysed by ketol-acid reductoisomerase: ilvC.
9. (R)-2,3-Dihydroxy-3-methylpentanoate => (S)-3-Methyl-2-oxopentanoic acid. (R)-2,3-Dihydroxy-3-methylpentanoate <=> (S)-3-Methyl-2-oxopentanoic acid + H2O (R05070, EC 4.2.1.9). Catalysed by dihydroxy-acid dehydratase: ilvD.
10. (S)-3-Methyl-2-oxopentanoic acid <=> L-Isoleucine. L-Isoleucine + 2-Oxoglutarate <=> (S)-3-Methyl-2-oxopentanoic acid + L-Glutamate (R02199, EC 2.6.1.42). Catalysed by branched-chain amino acid aminotransferase: LPW13_11355, LPW13_18045.

Lysine biosynthesis, succinyl-DAP pathway, aspartate => lysine (module M00016, complete in this genome)
1. L-Aspartate => 4-Phospho-L-aspartate. ATP + L-Aspartate <=> ADP + 4-Phospho-L-aspartate (R00480, EC 2.7.2.4). Catalysed by aspartate kinase: LPW13_00090, LPW13_00790, LPW13_03755.
2. 4-Phospho-L-aspartate => L-Aspartate 4-semialdehyde. L-Aspartate 4-semialdehyde + Orthophosphate + NADP+ <=> 4-Phospho-L-aspartate + NADPH + H+ (R02291, EC 1.2.1.11). Catalysed by aspartate-semialdehyde dehydrogenase: asd (LPW13_04355), LPW13_04380.
3. L-Aspartate 4-semialdehyde => (2S,4S)-4-Hydroxy-2,3,4,5-tetrahydrodipicolinate. L-Aspartate 4-semialdehyde + Pyruvate <=> (2S,4S)-4-Hydroxy-2,3,4,5-tetrahydrodipicolinate + H2O (R10147, EC 4.3.3.7). Catalysed by 4-hydroxy-tetrahydrodipicolinate synthase: LPW13_04625, dapA (LPW13_10845).
4. (2S,4S)-4-Hydroxy-2,3,4,5-tetrahydrodipicolinate => 2,3,4,5-Tetrahydrodipicolinate. 2,3,4,5-Tetrahydrodipicolinate + NAD+ + H2O <=> (2S,4S)-4-Hydroxy-2,3,4,5-tetrahydrodipicolinate + NADH + H+ (R04198, EC 1.17.1.8). Catalysed by 4-hydroxy-tetrahydrodipicolinate reductase: dapB (LPW13_01095). Alternatively: 2,3,4,5-Tetrahydrodipicolinate + NADP+ + H2O <=> (2S,4S)-4-Hydroxy-2,3,4,5-tetrahydrodipicolinate + NADPH + H+ (R04199, EC 1.17.1.8). Catalysed by 4-hydroxy-tetrahydrodipicolinate reductase: dapB.
5. 2,3,4,5-Tetrahydrodipicolinate => N-Succinyl-2-L-amino-6-oxoheptanedioate. Succinyl-CoA + 2,3,4,5-Tetrahydrodipicolinate + H2O <=> CoA + N-Succinyl-2-L-amino-6-oxoheptanedioate (R04365, EC 2.3.1.117). Catalysed by 2,3,4,5-tetrahydropyridine-2,6-dicarboxylate N-succinyltransferase: dapD (LPW13_04905).
6. N-Succinyl-2-L-amino-6-oxoheptanedioate => N-Succinyl-LL-2,6-diaminoheptanedioate. N-Succinyl-LL-2,6-diaminoheptanedioate + 2-Oxoglutarate <=> N-Succinyl-2-L-amino-6-oxoheptanedioate + L-Glutamate (R04475, EC 2.6.1.17). Catalysed by acetylornithine/N-succinyldiaminopimelate aminotransferase: LPW13_04245; N-succinyldiaminopimelate aminotransferase: dapC (LPW13_04920).
7. N-Succinyl-LL-2,6-diaminoheptanedioate => LL-2,6-Diaminoheptanedioate. N-Succinyl-LL-2,6-diaminoheptanedioate + H2O <=> Succinate + LL-2,6-Diaminoheptanedioate (R02734, EC 3.5.1.18). Catalysed by succinyl-diaminopimelate desuccinylase: dapE (LPW13_04900).
8. LL-2,6-Diaminoheptanedioate <=> meso-2,6-Diaminoheptanedioate (R02735, EC 5.1.1.7). Catalysed by diaminopimelate epimerase: dapF (LPW13_15110).
9. meso-2,6-Diaminoheptanedioate => L-Lysine. meso-2,6-Diaminoheptanedioate <=> L-Lysine + CO2 (R00451, EC 4.1.1.20). Catalysed by diaminopimelate decarboxylase: lysA (LPW13_15105).

Shikimate pathway, phosphoenolpyruvate + erythrose-4P => chorismate (module M00022, complete in this genome)
1. Phosphoenolpyruvate + D-Erythrose 4-phosphate => 2-Dehydro-3-deoxy-D-arabino-heptonate 7-phosphate. Phosphoenolpyruvate + D-Erythrose 4-phosphate + H2O <=> 2-Dehydro-3-deoxy-D-arabino-heptonate 7-phosphate + Orthophosphate (R01826, EC 2.5.1.54). Catalysed by 3-deoxy-7-phosphoheptulonate synthase: LPW13_06205, LPW13_06655.
2. 2-Dehydro-3-deoxy-D-arabino-heptonate 7-phosphate => 3-Dehydroquinate. 2-Dehydro-3-deoxy-D-arabino-heptonate 7-phosphate <=> 3-Dehydroquinate + Orthophosphate (R03083, EC 4.2.3.4). Catalysed by 3-dehydroquinate synthase: aroB (LPW13_14720).
3. 3-Dehydroquinate => 3-Dehydroshikimate. 3-Dehydroquinate <=> 3-Dehydroshikimate + H2O (R03084, EC 4.2.1.10). Catalysed by 3-dehydroquinate dehydratase II: aroQ (LPW13_13395).
4. 3-Dehydroshikimate => Shikimate. Shikimate + NADP+ <=> 3-Dehydroshikimate + NADPH + H+ (R02413, EC 1.1.1.25). Catalysed by shikimate dehydrogenase: aroE (LPW13_15595).
5. Shikimate => Shikimate 3-phosphate. ATP + Shikimate <=> ADP + Shikimate 3-phosphate (R02412, EC 2.7.1.71). Catalysed by shikimate kinase: LPW13_05485, LPW13_14725.
6. Shikimate 3-phosphate => 5-O-(1-Carboxyvinyl)-3-phosphoshikimate. Phosphoenolpyruvate + Shikimate 3-phosphate <=> Orthophosphate + 5-O-(1-Carboxyvinyl)-3-phosphoshikimate (R03460, EC 2.5.1.19). Catalysed by cyclohexadieny/prephenate dehydrogenase / 3-phosphoshikimate 1-carboxyvinyltransferase: LPW13_05580.
7. 5-O-(1-Carboxyvinyl)-3-phosphoshikimate => Chorismate. 5-O-(1-Carboxyvinyl)-3-phosphoshikimate <=> Chorismate + Orthophosphate (R01714, EC 4.2.3.5). Catalysed by chorismate synthase: aroC (LPW13_04325).

Histidine biosynthesis, PRPP => histidine (module M00026, complete in this genome)
1. 5-Phospho-alpha-D-ribose 1-diphosphate => 1-(5-Phospho-D-ribosyl)-ATP. 1-(5-Phospho-D-ribosyl)-ATP + Diphosphate <=> ATP + 5-Phospho-alpha-D-ribose 1-diphosphate (R01071, EC 2.4.2.17). Catalysed by ATP phosphoribosyltransferase: hisG (LPW13_02725); ATP phosphoribosyltransferase regulatory subunit: LPW13_14620.
2. 1-(5-Phospho-D-ribosyl)-ATP => Phosphoribosyl-AMP. 1-(5-Phospho-D-ribosyl)-ATP + H2O <=> Phosphoribosyl-AMP + Diphosphate (R04035, EC 3.6.1.31). Catalysed by phosphoribosyl-ATP pyrophosphohydrolase: LPW13_16635.
3. Phosphoribosyl-AMP => 5-(5-Phospho-D-ribosylaminoformimino)-1-(5-phosphoribosyl)-imidazole-4-carboxamide. Phosphoribosyl-AMP + H2O <=> 5-(5-Phospho-D-ribosylaminoformimino)-1-(5-phosphoribosyl)-imidazole-4-carboxamide (R04037, EC 3.5.4.19). Catalysed by phosphoribosyl-AMP cyclohydrolase: hisI (LPW13_16630).
4. 5-(5-Phospho-D-ribosylaminoformimino)-1-(5-phosphoribosyl)-imidazole-4-carboxamide <=> N-(5'-Phospho-D-1'-ribulosylformimino)-5-amino-1-(5''-phospho-D-ribosyl)-4-imidazolecarboxamide (R04640, EC 5.3.1.16). Catalysed by phosphoribosylformimino-5-aminoimidazole carboxamide ribotide isomerase: hisA (LPW13_16960).
5. N-(5'-Phospho-D-1'-ribulosylformimino)-5-amino-1-(5''-phospho-D-ribosyl)-4-imidazolecarboxamide => D-erythro-1-(Imidazol-4-yl)glycerol 3-phosphate. N-(5'-Phospho-D-1'-ribulosylformimino)-5-amino-1-(5''-phospho-D-ribosyl)-4-imidazolecarboxamide + L-Glutamine <=> D-erythro-1-(Imidazol-4-yl)glycerol 3-phosphate + 1-(5'-Phosphoribosyl)-5-amino-4-imidazolecarboxamide + L-Glutamate (R04558, EC 4.3.2.10). Catalysed by imidazole glycerol-phosphate synthase subunit HisF: hisF (LPW13_16965); imidazole glycerol-phosphate synthase subunit HisH: hisH (LPW13_16955).
6. D-erythro-1-(Imidazol-4-yl)glycerol 3-phosphate => 3-(Imidazol-4-yl)-2-oxopropyl phosphate. D-erythro-1-(Imidazol-4-yl)glycerol 3-phosphate <=> 3-(Imidazol-4-yl)-2-oxopropyl phosphate + H2O (R03457, EC 4.2.1.19). Catalysed by imidazoleglycerol-phosphate dehydratase: hisB (LPW13_16950).
7. 3-(Imidazol-4-yl)-2-oxopropyl phosphate => L-Histidinol phosphate. L-Histidinol phosphate + 2-Oxoglutarate <=> 3-(Imidazol-4-yl)-2-oxopropyl phosphate + L-Glutamate (R03243, EC 2.6.1.9). Catalysed by histidinol-phosphate aminotransferase: hisC (LPW13_00720), LPW13_14140.
8. L-Histidinol phosphate => L-Histidinol. Reaction R03013. No gene is listed for this step.
9. L-Histidinol => L-Histidinal. L-Histidinol + NAD+ <=> L-Histidinal + NADH + H+ (R03012, EC 1.1.1.23). Catalysed by histidinol dehydrogenase: hisD (LPW13_02730).
10. L-Histidinal => L-Histidine. L-Histidinal + H2O + NAD+ <=> L-Histidine + NADH + H+ (R01163, EC 1.1.1.23). Catalysed by histidinol dehydrogenase: hisD.

Tryptophan biosynthesis, chorismate => tryptophan (module M00023, complete in this genome)
1. Chorismate => Anthranilate. Chorismate + Ammonia <=> Anthranilate + Pyruvate + H2O (R00985, EC 4.1.3.27). Catalysed by anthranilate synthase component I: trpE (LPW13_13530); anthranilate synthase component II: LPW13_13520. Alternatively: Chorismate + L-Glutamine <=> Anthranilate + Pyruvate + L-Glutamate (R00986, EC 4.1.3.27). Catalysed by anthranilate synthase component I: trpE; anthranilate synthase component II: LPW13_13520.
2. Anthranilate => N-(5-Phospho-D-ribosyl)anthranilate. N-(5-Phospho-D-ribosyl)anthranilate + Diphosphate <=> Anthranilate + 5-Phospho-alpha-D-ribose 1-diphosphate (R01073, EC 2.4.2.18). Catalysed by anthranilate phosphoribosyltransferase: trpD (LPW13_13515).
3. N-(5-Phospho-D-ribosyl)anthranilate <=> 1-(2-Carboxyphenylamino)-1-deoxy-D-ribulose 5-phosphate (R03509, EC 5.3.1.24). Catalysed by phosphoribosylanthranilate isomerase: LPW13_04395.
4. 1-(2-Carboxyphenylamino)-1-deoxy-D-ribulose 5-phosphate => Indoleglycerol phosphate. 1-(2-Carboxyphenylamino)-1-deoxy-D-ribulose 5-phosphate <=> Indoleglycerol phosphate + CO2 + H2O (R03508, EC 4.1.1.48). Catalysed by indole-3-glycerol phosphate synthase: trpC (LPW13_13510).
5. Indoleglycerol phosphate => L-Tryptophan. L-Serine + Indoleglycerol phosphate <=> L-Tryptophan + D-Glyceraldehyde 3-phosphate + H2O (R02722, EC 4.2.1.20). Catalysed by tryptophan synthase alpha chain: trpA (LPW13_04405); tryptophan synthase beta chain: trpB (LPW13_04400).

Ornithine biosynthesis, glutamate => ornithine (module M00028, complete in this genome)
1. L-Glutamate => N-Acetyl-L-glutamate. Acetyl-CoA + L-Glutamate <=> CoA + N-Acetyl-L-glutamate (R00259, EC 2.3.1.1). Catalysed by glutamate N-acetyltransferase / amino-acid N-acetyltransferase: argJ (LPW13_02915); amino-acid N-acetyltransferase: argA (LPW13_17985).
2. N-Acetyl-L-glutamate => N-Acetyl-L-glutamate 5-phosphate. ATP + N-Acetyl-L-glutamate <=> ADP + N-Acetyl-L-glutamate 5-phosphate (R02649, EC 2.7.2.8). Catalysed by acetylglutamate kinase: argB (LPW13_16375).
3. N-Acetyl-L-glutamate 5-phosphate => N-Acetyl-L-glutamate 5-semialdehyde. N-Acetyl-L-glutamate 5-semialdehyde + Orthophosphate + NADP+ <=> N-Acetyl-L-glutamate 5-phosphate + NADPH + H+ (R03443, EC 1.2.1.38). Catalysed by N-acetyl-gamma-glutamyl-phosphate reductase: argC (LPW13_13310).
4. N-Acetyl-L-glutamate 5-semialdehyde => N-Acetylornithine. N-Acetylornithine + 2-Oxoglutarate <=> N-Acetyl-L-glutamate 5-semialdehyde + L-Glutamate (R02283, EC 2.6.1.11). Catalysed by acetylornithine/N-succinyldiaminopimelate aminotransferase: LPW13_04245.
5. N-Acetylornithine => L-Ornithine. N-Acetylornithine + H2O <=> Acetate + L-Ornithine (R00669, EC 3.5.1.16). Catalysed by acetylornithine deacetylase: argE (LPW13_17990). Alternatively: N-Acetylornithine + L-Glutamate <=> L-Ornithine + N-Acetyl-L-glutamate (R02282, EC 2.3.1.35). Catalysed by glutamate N-acetyltransferase / amino-acid N-acetyltransferase: argJ.

Glycolysis, core module involving three-carbon compounds (module M00002, complete in this genome)
1. Glycerone phosphate <=> D-Glyceraldehyde 3-phosphate. D-Glyceraldehyde 3-phosphate <=> Glycerone phosphate (R01015, EC 5.3.1.1). Catalysed by triosephosphate isomerase (TIM): tpiA (LPW13_01355).
2. D-Glyceraldehyde 3-phosphate <=> 3-Phospho-D-glyceroyl phosphate. D-Glyceraldehyde 3-phosphate + Orthophosphate + NAD+ <=> 3-Phospho-D-glyceroyl phosphate + NADH + H+ (R01061, EC 1.2.1.12). Catalysed by glyceraldehyde 3-phosphate dehydrogenase (phosphorylating): gap (LPW13_02465), LPW13_07865.
3. 3-Phospho-D-glyceroyl phosphate <=> 3-Phospho-D-glycerate. ATP + 3-Phospho-D-glycerate <=> ADP + 3-Phospho-D-glyceroyl phosphate (R01512, EC 2.7.2.3). Catalysed by phosphoglycerate kinase: LPW13_14030.
4. 3-Phospho-D-glycerate <=> 2-Phospho-D-glycerate. 2-Phospho-D-glycerate <=> 3-Phospho-D-glycerate (R01518, EC 5.4.2.12). Catalysed by 2,3-bisphosphoglycerate-independent phosphoglycerate mutase: gpmI (LPW13_16990).
5. 2-Phospho-D-glycerate <=> Phosphoenolpyruvate. 2-Phospho-D-glycerate <=> Phosphoenolpyruvate + H2O (R00658, EC 4.2.1.11). Catalysed by enolase 1/2/3: eno (LPW13_09415).
6. Phosphoenolpyruvate => Pyruvate. ATP + Pyruvate <=> ADP + Phosphoenolpyruvate (R00200, EC 2.7.1.40). Catalysed by pyruvate kinase: pyk (LPW13_01475), pyk (LPW13_02470).

Pentose phosphate pathway, non-oxidative phase, fructose-6P => ribose-5P (module M00007, complete in this genome)
1. D-Fructose 6-phosphate + D-Glyceraldehyde 3-phosphate <=> D-Erythrose 4-phosphate + D-Xylulose 5-phosphate (R01067, EC 2.2.1.1). Catalysed by transketolase: tkt (LPW13_14180).
2. D-Erythrose 4-phosphate + D-Fructose 6-phosphate <=> Sedoheptulose 7-phosphate + D-Glyceraldehyde 3-phosphate. Sedoheptulose 7-phosphate + D-Glyceraldehyde 3-phosphate <=> D-Erythrose 4-phosphate + D-Fructose 6-phosphate (R08575, EC 2.2.1.2). Catalysed by transaldolase: tal (LPW13_01770), tal (LPW13_17575).
3. Sedoheptulose 7-phosphate + D-Glyceraldehyde 3-phosphate <=> D-Ribose 5-phosphate + D-Xylulose 5-phosphate (R01641, EC 2.2.1.1). Catalysed by transketolase: tkt.
4. D-Xylulose 5-phosphate <=> D-Ribulose 5-phosphate. D-Ribulose 5-phosphate <=> D-Xylulose 5-phosphate (R01529, EC 5.1.3.1). Catalysed by ribulose-phosphate 3-epimerase: rpe (LPW13_17880).
5. D-Ribulose 5-phosphate <=> D-Ribose 5-phosphate. D-Ribose 5-phosphate <=> D-Ribulose 5-phosphate (R01056, EC 5.3.1.6). Catalysed by ribose 5-phosphate isomerase A: rpiA (LPW13_13625); ribose 5-phosphate isomerase B: LPW13_10545.

Serine biosynthesis, glycerate-3P => serine (module M00020, complete in this genome)
1. 3-Phospho-D-glycerate <=> 3-Phosphonooxypyruvate. 3-Phospho-D-glycerate + NAD+ <=> 3-Phosphonooxypyruvate + NADH + H+ (R01513, EC 1.1.1.95). Catalysed by D-3-phosphoglycerate dehydrogenase / 2-oxoglutarate reductase: serA (LPW13_14000).
2. 3-Phosphonooxypyruvate <=> O-Phospho-L-serine. O-Phospho-L-serine + 2-Oxoglutarate <=> 3-Phosphonooxypyruvate + L-Glutamate (R04173, EC 2.6.1.52). Catalysed by phosphoserine aminotransferase: serC (LPW13_05570).
3. O-Phospho-L-serine => L-Serine. O-Phospho-L-serine + H2O <=> L-Serine + Orthophosphate (R00582, EC 3.1.3.3). Catalysed by phosphoserine phosphatase: serB (LPW13_17085).

Citrate cycle, first carbon oxidation, oxaloacetate => 2-oxoglutarate (module M00010, complete in this genome)
1. Oxaloacetate + Acetyl-CoA => Citrate. Citrate + CoA <=> Acetyl-CoA + H2O + Oxaloacetate (R00351, EC 2.3.3.1, 2.3.3.5). Catalysed by citrate synthase: gltA (LPW13_03370); 2-methylcitrate synthase: prpC (LPW13_07760).
2. Citrate => Isocitrate. Citrate <=> cis-Aconitate + H2O (R01325, EC 4.2.1.3). Catalysed by aconitate hydratase: LPW13_12460; aconitate hydratase 2 / 2-methylisocitrate dehydratase: acnB (LPW13_08265). Then: Isocitrate <=> cis-Aconitate + H2O (R01900, EC 4.2.1.3). Catalysed by aconitate hydratase: LPW13_12460; aconitate hydratase 2 / 2-methylisocitrate dehydratase: acnB. Alternatively: Citrate <=> Isocitrate (R01324, EC 4.2.1.3). Catalysed by aconitate hydratase: LPW13_12460; aconitate hydratase 2 / 2-methylisocitrate dehydratase: acnB.
3. Isocitrate => 2-Oxoglutarate. Isocitrate + NADP+ <=> Oxalosuccinate + NADPH + H+ (R01899, EC 1.1.1.42). Catalysed by isocitrate dehydrogenase: icd (LPW13_07075). Then: Oxalosuccinate <=> 2-Oxoglutarate + CO2 (R00268, EC 1.1.1.42). Catalysed by isocitrate dehydrogenase: icd. Alternatively: Isocitrate + NADP+ <=> 2-Oxoglutarate + CO2 + NADPH + H+ (R00267, EC 1.1.1.42). Catalysed by isocitrate dehydrogenase: icd.

Proline biosynthesis, glutamate => proline (module M00015, complete in this genome)
1. L-Glutamate => L-Glutamyl 5-phosphate. ATP + L-Glutamate <=> ADP + L-Glutamyl 5-phosphate (R00239, EC 2.7.2.11). Catalysed by glutamate 5-kinase: proB (LPW13_11775).
2. L-Glutamyl 5-phosphate => L-Glutamate 5-semialdehyde. L-Glutamate 5-semialdehyde + Orthophosphate + NADP+ <=> L-Glutamyl 5-phosphate + NADPH + H+ (R03313, EC 1.2.1.41). Catalysed by glutamate-5-semialdehyde dehydrogenase: LPW13_10465.
3. L-Glutamate 5-semialdehyde => (S)-1-Pyrroline-5-carboxylate. L-Glutamate 5-semialdehyde <=> (S)-1-Pyrroline-5-carboxylate + H2O (R03314). Non-enzymatic.
4. (S)-1-Pyrroline-5-carboxylate => L-Proline. L-Proline + NADP+ <=> (S)-1-Pyrroline-5-carboxylate + NADPH + H+ (R01251, EC 1.5.1.2). Catalysed by pyrroline-5-carboxylate reductase: proC (LPW13_15040).

Arginine biosynthesis, ornithine => arginine (module M00844, complete in this genome)
1. Carbamoyl phosphate + L-Ornithine => L-Citrulline. Carbamoyl phosphate + L-Ornithine <=> Orthophosphate + L-Citrulline (R01398, EC 2.1.3.3). Catalysed by ornithine carbamoyltransferase: argF (LPW13_04240).
2. L-Citrulline + L-Aspartate => N-(L-Arginino)succinate. ATP + L-Citrulline + L-Aspartate <=> AMP + Diphosphate + N-(L-Arginino)succinate (R01954, EC 6.3.4.5). Catalysed by argininosuccinate synthase: LPW13_03840.
3. N-(L-Arginino)succinate => L-Arginine + Fumarate. N-(L-Arginino)succinate <=> Fumarate + L-Arginine (R01086, EC 4.3.2.1). Catalysed by argininosuccinate lyase: argH (LPW13_15075).

Cysteine biosynthesis, serine => cysteine (module M00021, complete in this genome)
1. L-Serine => O-Acetyl-L-serine. L-Serine + Acetyl-CoA <=> O-Acetyl-L-serine + CoA (R00586, EC 2.3.1.30). Catalysed by serine O-acetyltransferase: cysE (LPW13_10740), cysE (LPW13_17130).
2. O-Acetyl-L-serine + Hydrogen sulfide => L-Cysteine. O-Acetyl-L-serine + Hydrogen sulfide <=> L-Cysteine + Acetate (R00897, EC 2.5.1.47). Catalysed by cysteine synthase: cysK (LPW13_16820).

Methionine biosynthesis, aspartate => homoserine => methionine (module M00017, partly present)
1. L-Aspartate => 4-Phospho-L-aspartate. Reaction R00480 (LPW13_00090, LPW13_00790, LPW13_03755), as in step 1 of module M00016.
2. 4-Phospho-L-aspartate => L-Aspartate 4-semialdehyde. Reaction R02291 (asd, LPW13_04380), as in step 2 of module M00016.
3. L-Aspartate 4-semialdehyde => L-Homoserine. L-Homoserine + NAD+ <=> L-Aspartate 4-semialdehyde + NADH + H+ (R01773, EC 1.1.1.3). Catalysed by homoserine dehydrogenase: LPW13_05050. Alternatively: L-Homoserine + NADP+ <=> L-Aspartate 4-semialdehyde + NADPH + H+ (R01775, EC 1.1.1.3). Catalysed by homoserine dehydrogenase: LPW13_05050.
4. L-Homoserine => O-Succinyl-L-homoserine. Succinyl-CoA + L-Homoserine <=> CoA + O-Succinyl-L-homoserine (R01777, EC 2.3.1.46). Catalysed by homoserine O-acetyltransferase/O-succinyltransferase: LPW13_15025.
5. O-Succinyl-L-homoserine => L-Cystathionine. Reaction R03260. No gene is listed for this step.
6. From the product of step 3: L-Homoserine => O-Phospho-L-homoserine. Reaction R01771. No gene is listed for this step.
7. O-Phospho-L-homoserine => L-Cystathionine. Reaction R13363. No gene is listed for this step.
8. L-Cystathionine => L-Homocysteine. Reaction R01286. No gene is listed for this step.
9. L-Homocysteine => L-Methionine. 5-Methyltetrahydrofolate + L-Homocysteine <=> Tetrahydrofolate + L-Methionine (R00946, EC 2.1.1.13). Catalysed by 5-methyltetrahydrofolate--homocysteine methyltransferase: metH (LPW13_06550). Alternatively: 5-Methyltetrahydropteroyltri-L-glutamate + L-Homocysteine <=> Tetrahydropteroyltri-L-glutamate + L-Methionine (R04405, EC 2.1.1.14). Catalysed by 5-methyltetrahydropteroyltriglutamate--homocysteine methyltransferase: metE (LPW13_02235), LPW13_04745.

Isoleucine biosynthesis, pyruvate => 2-oxobutanoate (module M00535, partly present)
1. Pyruvate => (R)-2-Methylmalate. Reaction R07399. No gene is listed for this step.
2. (R)-2-Methylmalate => 2-Methylmaleate. (R)-2-Methylmalate <=> 2-Methylmaleate + H2O (R03896, EC 4.2.1.35). Catalysed by 3-isopropylmalate/(R)-2-methylmalate dehydratase large subunit: leuC (LPW13_04340); 3-isopropylmalate/(R)-2-methylmalate dehydratase small subunit: leuD (LPW13_04345).
3. 2-Methylmaleate => D-erythro-3-Methylmalate. 2-Methylmaleate + H2O <=> D-erythro-3-Methylmalate (R03898, EC 4.2.1.35). Catalysed by 3-isopropylmalate/(R)-2-methylmalate dehydratase large subunit: leuC; 3-isopropylmalate/(R)-2-methylmalate dehydratase small subunit: leuD.
4. D-erythro-3-Methylmalate => 2-Oxobutanoate. 2-Oxobutanoate + CO2 + NADH + H+ <=> D-erythro-3-Methylmalate + NAD+ (R00994, EC 1.1.1.85). Catalysed by 3-isopropylmalate dehydrogenase: leuB (LPW13_04350).

Tyrosine biosynthesis, chorismate => arogenate => tyrosine (module M00040, partly present)
1. Chorismate <=> Prephenate (R01715, EC 5.4.99.5). Catalysed by chorismate mutase / prephenate dehydratase: pheA (LPW13_05575).
2. Prephenate => L-Arogenate. Reaction R01731. No gene is listed for this step.
3. L-Arogenate => L-Tyrosine. L-Arogenate + NAD+ <=> L-Tyrosine + CO2 + NADH + H+ (R00732, EC 1.3.1.43). Catalysed by cyclohexadieny/prephenate dehydrogenase / 3-phosphoshikimate 1-carboxyvinyltransferase: LPW13_05580.

Formaldehyde assimilation, ribulose monophosphate pathway (module M00345, partly present)
1. D-Ribulose 5-phosphate + Formaldehyde <=> D-arabino-Hex-3-ulose 6-phosphate. Reaction R05338. No gene is listed for this step.
2. D-arabino-Hex-3-ulose 6-phosphate <=> D-Fructose 6-phosphate. Reaction R05339. No gene is listed for this step.
3. D-Fructose 6-phosphate <=> D-Fructose 1,6-bisphosphate. ATP + D-Fructose 6-phosphate <=> ADP + D-Fructose 1,6-bisphosphate (R00756, EC 2.7.1.11). Catalysed by ATP-dependent phosphofructokinase / diphosphate-dependent phosphofructokinase: LPW13_10515.
4. D-Fructose 1,6-bisphosphate <=> D-Glyceraldehyde 3-phosphate. D-Fructose 1,6-bisphosphate <=> Glycerone phosphate + D-Glyceraldehyde 3-phosphate (R01068, EC 4.1.2.13). Catalysed by fructose-bisphosphate aldolase, class II: fba (LPW13_14025).

Further reactions
N-Acetyl-L-citrulline => L-Citrulline. N-Acetyl-L-citrulline + H2O <=> Acetate + L-Citrulline (R09107, EC 3.5.1.16). Catalysed by acetylornithine deacetylase: argE.
L-Threonine => 2-Oxobutanoate. L-Threonine <=> 2-Oxobutanoate + Ammonia (R00996, EC 4.3.1.19). Catalysed by threonine dehydratase: LPW13_03930, ilvA (LPW13_13620).
L-Methionine => S-Adenosyl-L-methionine. Orthophosphate + Diphosphate + S-Adenosyl-L-methionine <=> ATP + L-Methionine + H2O (R00177, EC 2.5.1.6). Catalysed by S-adenosylmethionine synthetase: metK (LPW13_14190).
O-Phospho-L-homoserine => L-Threonine. O-Phospho-L-homoserine + H2O <=> L-Threonine + Orthophosphate (R01466, EC 4.2.3.1). Catalysed by threonine synthase: thrC (LPW13_05055).
Prephenate => Phenylpyruvate. Prephenate <=> Phenylpyruvate + H2O + CO2 (R01373, EC 4.2.1.51). Catalysed by chorismate mutase / prephenate dehydratase: pheA.
Phenylpyruvate => L-Phenylalanine. L-Phenylalanine + 2-Oxoglutarate <=> Phenylpyruvate + L-Glutamate (R00694, EC 2.6.1.1, 2.6.1.9). Catalysed by aspartate aminotransferase: LPW13_06200; histidinol-phosphate aminotransferase: hisC, LPW13_14140.
Prephenate => 3-(4-Hydroxyphenyl)pyruvate. Prephenate + NAD+ <=> 3-(4-Hydroxyphenyl)pyruvate + CO2 + NADH + H+ (R01728, EC 1.3.1.12). Catalysed by cyclohexadieny/prephenate dehydrogenase / 3-phosphoshikimate 1-carboxyvinyltransferase: LPW13_05580.
3-(4-Hydroxyphenyl)pyruvate => L-Tyrosine. L-Tyrosine + 2-Oxoglutarate <=> 3-(4-Hydroxyphenyl)pyruvate + L-Glutamate (R00734, EC 2.6.1.1, 2.6.1.9). Catalysed by aspartate aminotransferase: LPW13_06200; histidinol-phosphate aminotransferase: hisC, LPW13_14140.
L-Arogenate => L-Phenylalanine. L-Arogenate <=> L-Phenylalanine + H2O + CO2 (R00691, EC 4.2.1.51). Catalysed by chorismate mutase / prephenate dehydratase: pheA.
D-Ribose 5-phosphate => 5-Phospho-alpha-D-ribose 1-diphosphate. ATP + D-Ribose 5-phosphate <=> AMP + 5-Phospho-alpha-D-ribose 1-diphosphate (R01049, EC 2.7.6.1). Catalysed by ribose-phosphate pyrophosphokinase: LPW13_02525.
L-Aspartate 4-semialdehyde => L-2,4-Diaminobutanoate. L-Glutamate + L-Aspartate 4-semialdehyde <=> 2-Oxoglutarate + L-2,4-Diaminobutanoate (R06977, EC 2.6.1.76). Catalysed by diaminobutyrate-2-oxoglutarate transaminase: ectB (LPW13_00095), ectB (LPW13_00780).
3-Methyl-2-oxobutanoic acid => alpha-Isopropylmalate. alpha-Isopropylmalate + CoA <=> Acetyl-CoA + 3-Methyl-2-oxobutanoic acid + H2O (R01213, EC 2.3.3.13). Catalysed by 2-isopropylmalate synthase: LPW13_11560.
alpha-Isopropylmalate => (2R,3S)-3-Isopropylmalate. (2R,3S)-3-Isopropylmalate <=> alpha-Isopropylmalate (R10170, EC 4.2.1.33). Catalysed by 3-isopropylmalate/(R)-2-methylmalate dehydratase large subunit: leuC; 3-isopropylmalate/(R)-2-methylmalate dehydratase small subunit: leuD.
(2R,3S)-3-Isopropylmalate => 4-Methyl-2-oxopentanoate. (2R,3S)-3-Isopropylmalate + NAD+ <=> 4-Methyl-2-oxopentanoate + CO2 + NADH + H+ (R10052, EC 1.1.1.85). Catalysed by 3-isopropylmalate dehydrogenase: leuB.
L-Aspartate <=> Oxaloacetate. L-Aspartate + 2-Oxoglutarate <=> Oxaloacetate + L-Glutamate (R00355, EC 2.6.1.1). Catalysed by aspartate aminotransferase: LPW13_06200.
L-Glutamate => L-Glutamine. ATP + L-Glutamate + Ammonia <=> ADP + Orthophosphate + L-Glutamine (R00253, EC 6.3.1.2). Catalysed by glutamine synthetase: LPW13_05450, LPW13_06910, LPW13_10530, LPW13_10600, glnA (LPW13_16730).
L-Glutamine => L-Glutamate. 2 L-Glutamate + NADP+ <=> L-Glutamine + 2-Oxoglutarate + NADPH + H+ (R00114, EC 1.4.1.13). Catalysed by glutamate synthase (NADPH) large chain: gltB (LPW13_14715); glutamate synthase (NADPH) small chain: LPW13_14710.
Glycine <=> L-Serine. 5,10-Methylenetetrahydrofolate + Glycine + H2O <=> Tetrahydrofolate + L-Serine (R00945, EC 2.1.2.1). Catalysed by glycine hydroxymethyltransferase: LPW13_00505.
L-Serine => Pyruvate. L-Serine <=> Pyruvate + Ammonia (R00220, EC 4.3.1.17, 4.3.1.19). Catalysed by L-serine dehydratase: LPW13_06395; threonine dehydratase: LPW13_03930, ilvA.
2-Oxoglutarate <=> L-Glutamate. L-Alanine + 2-Oxoglutarate <=> Pyruvate + L-Glutamate (R00258, EC 2.6.1.2). Catalysed by alanine-synthesizing transaminase: LPW13_08955.
(S)-1-Pyrroline-5-carboxylate => L-Proline. L-Proline + NAD+ <=> (S)-1-Pyrroline-5-carboxylate + NADH + H+ (R01248, EC 1.5.1.2). Catalysed by pyrroline-5-carboxylate reductase: proC.
O-Phospho-L-serine => L-Cysteine. O-Phospho-L-serine + Hydrogen sulfide <=> L-Cysteine + Orthophosphate (R07274, EC 2.5.1.47). Catalysed by cysteine synthase: cysK.
L-Phenylalanine => L-Tyrosine. Tetrahydrobiopterin + L-Phenylalanine + Oxygen <=> Dihydrobiopterin + L-Tyrosine + H2O (R01795, EC 1.14.16.1). Catalysed by phenylalanine-4-hydroxylase: phhA (LPW13_06495).
O-Acetyl-L-serine => S-Sulfo-L-cysteine. O-Acetyl-L-serine + Thiosulfate <=> S-Sulfo-L-cysteine + Acetate (R03132, EC 2.5.1.144). Catalysed by S-sulfo-L-cysteine synthase (O-acetyl-L-serine-dependent): cysM (LPW13_05275).
L-Histidinol => L-Histidine. L-Histidinol + 2 NAD+ + H2O <=> L-Histidine + 2 NADH + 2 H+ (R01158, EC 1.1.1.23). Catalysed by histidinol dehydrogenase: hisD.
L-Leucine <=> 4-Methyl-2-oxopentanoate. L-Leucine + 2-Oxoglutarate <=> 4-Methyl-2-oxopentanoate + L-Glutamate (R01090, EC 2.6.1.42). Catalysed by branched-chain amino acid aminotransferase: LPW13_11355, LPW13_18045.

Modules complete in this genome
Valine/isoleucine biosynthesis, pyruvate => valine / 2-oxobutanoate => isoleucine (M00019)
Serine biosynthesis, glycerate-3P => serine (M00020)
Cysteine biosynthesis, serine => cysteine (M00021)
Shikimate pathway, phosphoenolpyruvate + erythrose-4P => chorismate (M00022)
Tryptophan biosynthesis, chorismate => tryptophan (M00023)
Histidine biosynthesis, PRPP => histidine (M00026)
Ornithine biosynthesis, glutamate => ornithine (M00028)
Ectoine biosynthesis, aspartate => ectoine (M00033)
Citrate cycle, first carbon oxidation, oxaloacetate => 2-oxoglutarate (M00010)
Glycolysis, core module involving three-carbon compounds (M00002)
PRPP biosynthesis, ribose-5P => PRPP (M00005)
Pentose phosphate pathway, non-oxidative phase, fructose-6P => ribose-5P (M00007)
Proline biosynthesis, glutamate => proline (M00015)
Lysine biosynthesis, succinyl-DAP pathway, aspartate => lysine (M00016)
Isoleucine biosynthesis, threonine => 2-oxobutanoate => isoleucine (M00570)
Leucine biosynthesis, 2-oxoisovalerate => 2-oxoisocaproate (M00432)
Arginine biosynthesis, ornithine => arginine (M00844)
